One subsystem of Generated by homology with MetaCyc database (JunGeng/Microbiota-D3), a genome-scale metabolic model of an organism or community that the file does not name: 3 reactions and 3 genes.

reaction | equation | compartment | EC | gene rule | PMID
L-ornithine carbamoyltransferase;ornithine carbamoyltransferase, catabolic | carbamoyl phosphate + L-ornithine <=> L-citrulline + H+ + phosphate | system | 2.1.3.3 | WP_003533749.1 | -
arginosuccinate synthetase;argininosuccinate synthase | ATP + L-aspartate + L-citrulline => AMP + L-arginino-succinate + diphosphate + H+ | system | 6.3.4.5 | WP_044929291.1 | -
argininosuccinate lyase;argininosuccinase | L-arginino-succinate <=> L-arginine + fumarate | system | 4.3.2.1 | WP_044929292.1 | -

Subsystem: urea cycle